crotonyl-CoA/ethylmalonyl-CoA/hydroxybutyryl-CoA cycle (engineered) in an organism or community that the file does not name
Subsystem of F_prausnitzii_A2165 (cumbof/muODE), a genome-scale metabolic model of an organism or community that the file does not name. It holds 5 reactions and 1 gene.

1. acyl-CoA oxidase (octadecanoyl-CoA), peroxisomal, EC 1.3.3.6
   H+ + O2 + strcoa -> H2O2 + (2E)-Octadecenoyl-CoA  (cytosol)
   Genes: CP022479_1_2162

2. acyl-CoA oxidase (hexadecanoyl-CoA), peroxisomal, EC 1.3.3.6
   O2 + Palmitoyl-CoA -> H2O2 + (2E)-Hexadecenoyl-CoA  (cytosol)
   Genes: CP022479_1_2162

3. acyl-CoA oxidase, EC 1.3.3.6
   O2 + Myristoyl-CoA -> H2O2 + (2E)-Tetradecenoyl-CoA  (cytosol)
   Genes: CP022479_1_2162

4. acyl-CoA oxidase (dodecanoyl-CoA), peroxisomal, EC 1.3.3.6
   O2 + Lauroyl-CoA -> H2O2 + (2E)-Dodecenoyl-CoA  (cytosol)
   Genes: CP022479_1_2162

5. acyl-CoA oxidase (decanoyl-CoA), peroxisomal, EC 1.3.3.6
   O2 + Decanoyl-CoA -> H2O2 + (2E)-Decenoyl-CoA  (cytosol)
   Genes: CP022479_1_2162